A KEGG organism pathway
Organism: Rhodococcus sp. H-CA8f (Prokaryotes > Bacteria > Actinomycetota > Rhodococcus)
Derived from the reference map by orthology, which does not show that the pathway is active here.
Only part of this genome's gene assignments is listed here.

Reaction sequence 1:
1) Pyruvate + Thiamin diphosphate => 2-(alpha-Hydroxyethyl)thiamine diphosphate. Pyruvate + Thiamin diphosphate <=> 2-(alpha-Hydroxyethyl)thiamine diphosphate + CO2 (R00014, EC 1.2.4.1). Catalysed by pyruvate dehydrogenase E1 component: aceE (CPI83_11890), CPI83_28590.
2) 2-(alpha-Hydroxyethyl)thiamine diphosphate + Enzyme N6-(lipoyl)lysine <=> [Dihydrolipoyllysine-residue acetyltransferase] S-acetyldihydrolipoyllysine + Thiamin diphosphate (R03270, EC 1.2.4.1). Catalysed by pyruvate dehydrogenase E1 component: aceE, CPI83_28590.
3) [Dihydrolipoyllysine-residue acetyltransferase] S-acetyldihydrolipoyllysine => Acetyl-CoA + Enzyme N6-(dihydrolipoyl)lysine. Acetyl-CoA + Enzyme N6-(dihydrolipoyl)lysine <=> CoA + [Dihydrolipoyllysine-residue acetyltransferase] S-acetyldihydrolipoyllysine (R02569, EC 2.3.1.12). Catalysed by pyruvate dehydrogenase E2 component (dihydrolipoyllysine-residue acetyltransferase): CPI83_05170, CPI83_07295, sucB (CPI83_12185).
Alternative to steps 1-3: Pyruvate => Acetyl-CoA. Pyruvate + CoA + NAD+ <=> Acetyl-CoA + CO2 + NADH + H+ (R00209, EC 1.2.1.104). Catalysed by pyruvate dehydrogenase E1 component: aceE, CPI83_28590; dihydrolipoyl dehydrogenase: lpdA (CPI83_00390), lpdA (CPI83_05145), lpdA (CPI83_07300), lpdA (CPI83_21485); pyruvate dehydrogenase E2 component (dihydrolipoyllysine-residue acetyltransferase): CPI83_05170, CPI83_07295, sucB.
4) Enzyme N6-(dihydrolipoyl)lysine <=> Enzyme N6-(lipoyl)lysine. Enzyme N6-(dihydrolipoyl)lysine + NAD+ <=> Enzyme N6-(lipoyl)lysine + NADH + H+ (R07618, EC 1.8.1.4). Catalysed by dihydrolipoyl dehydrogenase: lpdA.

Reaction sequence 2:
1) Octanoyl-[acp] => [Lipoyl-carrier protein E2]-N6-octanoyl-L-lysine. Octanoyl-[acp] + Lipoyl-carrier protein E2 <=> [Lipoyl-carrier protein E2]-N6-octanoyl-L-lysine + Acyl-carrier protein (R12427, EC 2.3.1.181). Catalysed by lipoyl(octanoyl) transferase: CPI83_12175.
2) [Lipoyl-carrier protein E2]-N6-octanoyl-L-lysine => Enzyme N6-(dihydrolipoyl)lysine. [Lipoyl-carrier protein E2]-N6-octanoyl-L-lysine + [Fe-S] cluster scaffold protein carrying a [4Fe-4S]2+ cluster + 2 S-Adenosyl-L-methionine + 2 Reduced [2Fe-2S] ferredoxin + 8 H+ <=> Enzyme N6-(dihydrolipoyl)lysine + [Fe-S] cluster scaffold protein + 2 Hydrogen sulfide + 4 Fe2+ + 2 L-Methionine + 2 5'-Deoxyadenosine + 2 Oxidized [2Fe-2S] ferredoxin (R12423, EC 2.8.1.8). Catalysed by lipoyl synthase: lipA (CPI83_05195), lipA (CPI83_12170).
3) From the substrate of step 1: Octanoyl-[acp] => [Glycine cleavage system H]-N6-octanoyl-L-lysine. Octanoyl-[acp] + Glycine cleavage system H <=> [Glycine cleavage system H]-N6-octanoyl-L-lysine + Acyl-carrier protein (R12428, EC 2.3.1.181). Catalysed by lipoyl(octanoyl) transferase: CPI83_12175.
4) [Glycine cleavage system H]-N6-octanoyl-L-lysine => Dihydrolipoylprotein. [Glycine cleavage system H]-N6-octanoyl-L-lysine + [Fe-S] cluster scaffold protein carrying a [4Fe-4S]2+ cluster + 2 S-Adenosyl-L-methionine + 2 Reduced [2Fe-2S] ferredoxin + 8 H+ <=> Dihydrolipoylprotein + [Fe-S] cluster scaffold protein + 2 Hydrogen sulfide + 4 Fe2+ + 2 L-Methionine + 2 5'-Deoxyadenosine + 2 Oxidized [2Fe-2S] ferredoxin (R12424, EC 2.8.1.8). Catalysed by lipoyl synthase: lipA.

Reaction sequence 3:
1) Glycine + Lipoylprotein <=> [Protein]-S8-aminomethyldihydrolipoyllysine + CO2 (R03425, EC 1.4.4.2). Catalysed by glycine cleavage system P protein (glycine dehydrogenase): gcvP (CPI83_13950).
2) [Protein]-S8-aminomethyldihydrolipoyllysine + Tetrahydrofolate <=> Dihydrolipoylprotein + 5,10-Methylenetetrahydrofolate + Ammonia (R04125, EC 2.1.2.10). Catalysed by glycine cleavage system T protein (aminomethyltransferase): gcvT (CPI83_12200).
3) Dihydrolipoylprotein <=> Lipoylprotein. Dihydrolipoylprotein + NAD+ <=> Lipoylprotein + NADH + H+ (R03815, EC 1.8.1.4). Catalysed by dihydrolipoyl dehydrogenase: lpdA.
4) From the substrate of step 2: Glycine + Tetrahydrofolate => Ammonia + 5,10-Methylenetetrahydrofolate. Glycine + Tetrahydrofolate + NAD+ <=> 5,10-Methylenetetrahydrofolate + Ammonia + CO2 + NADH + H+ (R01221, EC 1.4.1.27). Catalysed by glycine cleavage system P protein (glycine dehydrogenase): gcvP; dihydrolipoyl dehydrogenase: lpdA; glycine cleavage system T protein (aminomethyltransferase): gcvT; glycine cleavage system H protein: gcvH (CPI83_13925).

Further reactions:
Links Enzyme N6-(dihydrolipoyl)lysine + 2-Methylpropanoyl-CoA and [Dihydrolipoyllysine-residue (2-methylpropanoyl)transferase] S-(2-methylpropanoyl)dihydrolipoyllysine. 2-Methylpropanoyl-CoA + Enzyme N6-(dihydrolipoyl)lysine <=> CoA + [Dihydrolipoyllysine-residue (2-methylpropanoyl)transferase] S-(2-methylpropanoyl)dihydrolipoyllysine (R02662, EC 2.3.1.168). Catalysed by 2-oxoisovalerate dehydrogenase E2 component (dihydrolipoyl transacylase): CPI83_00385, CPI83_10280.
Links Enzyme N6-(dihydrolipoyl)lysine + (S)-2-Methylbutanoyl-CoA and [Dihydrolipoyllysine-residue (2-methylpropanoyl)transferase] S-(2-methylbutanoyl)dihydrolipoyllysine. (S)-2-Methylbutanoyl-CoA + Enzyme N6-(dihydrolipoyl)lysine <=> CoA + [Dihydrolipoyllysine-residue (2-methylpropanoyl)transferase] S-(2-methylbutanoyl)dihydrolipoyllysine (R03174, EC 2.3.1.168). Catalysed by 2-oxoisovalerate dehydrogenase E2 component (dihydrolipoyl transacylase): CPI83_00385, CPI83_10280.
Links Enzyme N6-(dihydrolipoyl)lysine + 3-Methylbutanoyl-CoA and [Dihydrolipoyllysine-residue (2-methylpropanoyl)transferase] S-(3-methylbutanoyl)dihydrolipoyllysine. 3-Methylbutanoyl-CoA + Enzyme N6-(dihydrolipoyl)lysine <=> CoA + [Dihydrolipoyllysine-residue (2-methylpropanoyl)transferase] S-(3-methylbutanoyl)dihydrolipoyllysine (R04097, EC 2.3.1.168). Catalysed by 2-oxoisovalerate dehydrogenase E2 component (dihydrolipoyl transacylase): CPI83_00385, CPI83_10280.
2-Oxoglutarate + Thiamin diphosphate => 3-Carboxy-1-hydroxypropyl-ThPP. 2-Oxoglutarate + Thiamin diphosphate <=> 3-Carboxy-1-hydroxypropyl-ThPP + CO2 (R00621, EC 1.2.4.2). Catalysed by multifunctional 2-oxoglutarate metabolism enzyme: kgd (CPI83_09650).
3-Carboxy-1-hydroxypropyl-ThPP + Enzyme N6-(lipoyl)lysine <=> [Dihydrolipoyllysine-residue succinyltransferase] S-succinyldihydrolipoyllysine + Thiamin diphosphate (R03316, EC 1.2.4.2). Catalysed by multifunctional 2-oxoglutarate metabolism enzyme: kgd.
Links Thiamin diphosphate + 3-Methyl-2-oxobutanoic acid and 2-Methyl-1-hydroxypropyl-ThPP. 3-Methyl-2-oxobutanoic acid + Thiamin diphosphate <=> 2-Methyl-1-hydroxypropyl-ThPP + CO2 (R07599, EC 1.2.4.4). Catalysed by 2-oxoisovalerate dehydrogenase E1 component subunit alpha: pdhA (CPI83_00375), pdhA (CPI83_10290); 2-oxoisovalerate dehydrogenase E1 component subunit beta: CPI83_00380, CPI83_10285.
Links 2-Methyl-1-hydroxypropyl-ThPP + Enzyme N6-(lipoyl)lysine and Thiamin diphosphate + [Dihydrolipoyllysine-residue (2-methylpropanoyl)transferase] S-(2-methylpropanoyl)dihydrolipoyllysine. 2-Methyl-1-hydroxypropyl-ThPP + Enzyme N6-(lipoyl)lysine <=> [Dihydrolipoyllysine-residue (2-methylpropanoyl)transferase] S-(2-methylpropanoyl)dihydrolipoyllysine + Thiamin diphosphate (R07600, EC 1.2.4.4). Catalysed by 2-oxoisovalerate dehydrogenase E1 component subunit alpha: pdhA; 2-oxoisovalerate dehydrogenase E1 component subunit beta: CPI83_00380, CPI83_10285.
Links Thiamin diphosphate + 4-Methyl-2-oxopentanoate and 3-Methyl-1-hydroxybutyl-ThPP. 4-Methyl-2-oxopentanoate + Thiamin diphosphate <=> 3-Methyl-1-hydroxybutyl-ThPP + CO2 (R07601, EC 1.2.4.4). Catalysed by 2-oxoisovalerate dehydrogenase E1 component subunit alpha: pdhA; 2-oxoisovalerate dehydrogenase E1 component subunit beta: CPI83_00380, CPI83_10285.
Links 3-Methyl-1-hydroxybutyl-ThPP + Enzyme N6-(lipoyl)lysine and Thiamin diphosphate + [Dihydrolipoyllysine-residue (2-methylpropanoyl)transferase] S-(3-methylbutanoyl)dihydrolipoyllysine. 3-Methyl-1-hydroxybutyl-ThPP + Enzyme N6-(lipoyl)lysine <=> [Dihydrolipoyllysine-residue (2-methylpropanoyl)transferase] S-(3-methylbutanoyl)dihydrolipoyllysine + Thiamin diphosphate (R07602, EC 1.2.4.4). Catalysed by 2-oxoisovalerate dehydrogenase E1 component subunit alpha: pdhA; 2-oxoisovalerate dehydrogenase E1 component subunit beta: CPI83_00380, CPI83_10285.
Links Thiamin diphosphate + (S)-3-Methyl-2-oxopentanoic acid and 2-Methyl-1-hydroxybutyl-ThPP. (S)-3-Methyl-2-oxopentanoic acid + Thiamin diphosphate <=> 2-Methyl-1-hydroxybutyl-ThPP + CO2 (R07603, EC 1.2.4.4). Catalysed by 2-oxoisovalerate dehydrogenase E1 component subunit alpha: pdhA; 2-oxoisovalerate dehydrogenase E1 component subunit beta: CPI83_00380, CPI83_10285.
Links 2-Methyl-1-hydroxybutyl-ThPP + Enzyme N6-(lipoyl)lysine and Thiamin diphosphate + [Dihydrolipoyllysine-residue (2-methylpropanoyl)transferase] S-(2-methylbutanoyl)dihydrolipoyllysine. 2-Methyl-1-hydroxybutyl-ThPP + Enzyme N6-(lipoyl)lysine <=> [Dihydrolipoyllysine-residue (2-methylpropanoyl)transferase] S-(2-methylbutanoyl)dihydrolipoyllysine + Thiamin diphosphate (R07604, EC 1.2.4.4). Catalysed by 2-oxoisovalerate dehydrogenase E1 component subunit alpha: pdhA; 2-oxoisovalerate dehydrogenase E1 component subunit beta: CPI83_00380, CPI83_10285.
[Dihydrolipoyllysine-residue succinyltransferase] S-succinyldihydrolipoyllysine => Succinyl-CoA + Enzyme N6-(dihydrolipoyl)lysine. Succinyl-CoA + Enzyme N6-(dihydrolipoyl)lysine <=> CoA + [Dihydrolipoyllysine-residue succinyltransferase] S-succinyldihydrolipoyllysine (R02570, EC 2.3.1.61). Catalysed by multifunctional 2-oxoglutarate metabolism enzyme: kgd.
(R)-Lipoate => Lipoyl-AMP. ATP + (R)-Lipoate <=> Diphosphate + Lipoyl-AMP (R07770, EC 6.3.1.20). Catalysed by lipoate---protein ligase: CPI83_16490.
Octanoic acid => [Lipoyl-carrier protein E2]-N6-octanoyl-L-lysine. ATP + Octanoic acid + Lipoyl-carrier protein E2 <=> [Lipoyl-carrier protein E2]-N6-octanoyl-L-lysine + AMP + Diphosphate (R12429, EC 6.3.1.20). Catalysed by lipoate---protein ligase: CPI83_16490.
(R)-Lipoate => Lipoylprotein. ATP + (R)-Lipoate + Glycine cleavage system H <=> Lipoylprotein + AMP + Diphosphate (R12433, EC 6.3.1.20). Catalysed by lipoate---protein ligase: CPI83_16490.
Dihydrolipoate => Dihydrolipoyl-AMP. ATP + Dihydrolipoate <=> Dihydrolipoyl-AMP + Diphosphate (R12434). Catalysed by lipoate---protein ligase: CPI83_16490.
(R)-Lipoate => Enzyme N6-(lipoyl)lysine. ATP + (R)-Lipoate + Lipoyl-carrier protein E2 <=> Enzyme N6-(lipoyl)lysine + AMP + Diphosphate (R12449, EC 6.3.1.20). Catalysed by lipoate---protein ligase: CPI83_16490.

This pathway is Lipoic acid metabolism - Rhodococcus sp. H-CA8f.
KEGG pathway rhoh00785
Class: Metabolism > Metabolism of cofactors and vitamins

Modules complete in this genome:
Glycine cleavage system (M00621)
Pyruvate oxidation, pyruvate => acetyl-CoA (M00307)
Lipoic acid biosynthesis, plants and bacteria, octanoyl-ACP => dihydrolipoyl-E2/H (M00881)
